# 2-Oxocarboxylic acid metabolism - Enterococcus silesiacus
KEGG pathway ess01210
Organism: Enterococcus silesiacus (Prokaryotes > Bacteria > Bacilli > Enterococcus)
Derived from the reference map by orthology, which does not show that the pathway is active here.
Class: Pathway map

[Valine/isoleucine biosynthesis, pyruvate => valine / 2-oxobutanoate => isoleucine (module M00019, complete in this genome)]
(1) Pyruvate => (S)-2-Acetolactate. (S)-2-Acetolactate + CO2 <=> 2 Pyruvate (R00226, EC 2.2.1.6). Catalysed by acetolactate synthase I/II/III large subunit: ATZ33_02740, ATZ33_07870; acetolactate synthase I/III small subunit: ATZ33_07865.
(2) (S)-2-Acetolactate <=> 3-Hydroxy-3-methyl-2-oxobutanoic acid (R05071, EC 1.1.1.86). Catalysed by ketol-acid reductoisomerase: ATZ33_07860.
(3) 3-Hydroxy-3-methyl-2-oxobutanoic acid => (R)-2,3-Dihydroxy-3-methylbutanoate. (R)-2,3-Dihydroxy-3-methylbutanoate + NADP+ <=> 3-Hydroxy-3-methyl-2-oxobutanoic acid + NADPH + H+ (R04440, EC 1.1.1.86). Catalysed by ketol-acid reductoisomerase: ATZ33_07860.
- Alternative to steps 2-3: (S)-2-Acetolactate => (R)-2,3-Dihydroxy-3-methylbutanoate. (R)-2,3-Dihydroxy-3-methylbutanoate + NADP+ <=> (S)-2-Acetolactate + NADPH + H+ (R04439, EC 1.1.1.86). Catalysed by ketol-acid reductoisomerase: ATZ33_07860.
(4) (R)-2,3-Dihydroxy-3-methylbutanoate => 3-Methyl-2-oxobutanoic acid. (R)-2,3-Dihydroxy-3-methylbutanoate <=> 3-Methyl-2-oxobutanoic acid + H2O (R04441, EC 4.2.1.9). Catalysed by dihydroxy-acid dehydratase: ATZ33_07875.
(5) 3-Methyl-2-oxobutanoic acid <=> L-Valine. L-Valine + 2-Oxoglutarate <=> 3-Methyl-2-oxobutanoic acid + L-Glutamate (R01214, EC 2.6.1.42). Catalysed by branched-chain amino acid aminotransferase: ATZ33_04920.
(6) New starting compound: 2-Oxobutanoate => (S)-2-Aceto-2-hydroxybutanoate. Pyruvate + 2-Oxobutanoate <=> (S)-2-Aceto-2-hydroxybutanoate + CO2 (R08648, EC 2.2.1.6). Catalysed by acetolactate synthase I/II/III large subunit: ATZ33_02740, ATZ33_07870; acetolactate synthase I/III small subunit: ATZ33_07865.
(7) (S)-2-Aceto-2-hydroxybutanoate <=> (R)-3-Hydroxy-3-methyl-2-oxopentanoate (R05069, EC 1.1.1.86). Catalysed by ketol-acid reductoisomerase: ATZ33_07860.
(8) (R)-3-Hydroxy-3-methyl-2-oxopentanoate => (R)-2,3-Dihydroxy-3-methylpentanoate. (R)-2,3-Dihydroxy-3-methylpentanoate + NADP+ <=> (R)-3-Hydroxy-3-methyl-2-oxopentanoate + NADPH + H+ (R05068, EC 1.1.1.86). Catalysed by ketol-acid reductoisomerase: ATZ33_07860.
(9) (R)-2,3-Dihydroxy-3-methylpentanoate => (S)-3-Methyl-2-oxopentanoic acid. (R)-2,3-Dihydroxy-3-methylpentanoate <=> (S)-3-Methyl-2-oxopentanoic acid + H2O (R05070, EC 4.2.1.9). Catalysed by dihydroxy-acid dehydratase: ATZ33_07875.
(10) (S)-3-Methyl-2-oxopentanoic acid <=> L-Isoleucine. L-Isoleucine + 2-Oxoglutarate <=> (S)-3-Methyl-2-oxopentanoic acid + L-Glutamate (R02199, EC 2.6.1.42). Catalysed by branched-chain amino acid aminotransferase: ATZ33_04920.

[Citrate cycle, first carbon oxidation, oxaloacetate => 2-oxoglutarate (module M00010, complete in this genome)]
(1) Oxaloacetate + Acetyl-CoA => Citrate. Citrate + CoA <=> Acetyl-CoA + H2O + Oxaloacetate (R00351, EC 2.3.3.1, 2.3.3.5). Catalysed by citrate synthase: ATZ33_02015.
(2) Citrate => Isocitrate. Citrate <=> cis-Aconitate + H2O (R01325, EC 4.2.1.3). Catalysed by aconitate hydratase: ATZ33_02010. Then: Isocitrate <=> cis-Aconitate + H2O (R01900, EC 4.2.1.3). Catalysed by aconitate hydratase: ATZ33_02010. Alternatively: Citrate <=> Isocitrate (R01324, EC 4.2.1.3). Catalysed by aconitate hydratase: ATZ33_02010.
(3) Isocitrate => 2-Oxoglutarate. Isocitrate + NADP+ <=> Oxalosuccinate + NADPH + H+ (R01899, EC 1.1.1.42). Catalysed by isocitrate dehydrogenase: ATZ33_02020. Then: Oxalosuccinate <=> 2-Oxoglutarate + CO2 (R00268, EC 1.1.1.42). Catalysed by isocitrate dehydrogenase: ATZ33_02020. Alternatively: Isocitrate + NADP+ <=> 2-Oxoglutarate + CO2 + NADPH + H+ (R00267, EC 1.1.1.42). Catalysed by isocitrate dehydrogenase: ATZ33_02020.

[Ornithine biosynthesis, glutamate => ornithine (module M00028, complete in this genome)]
(1) L-Glutamate => N-Acetyl-L-glutamate. Acetyl-CoA + L-Glutamate <=> CoA + N-Acetyl-L-glutamate (R00259, EC 2.3.1.1). Catalysed by glutamate N-acetyltransferase / amino-acid N-acetyltransferase: ATZ33_02375.
(2) N-Acetyl-L-glutamate => N-Acetyl-L-glutamate 5-phosphate. ATP + N-Acetyl-L-glutamate <=> ADP + N-Acetyl-L-glutamate 5-phosphate (R02649, EC 2.7.2.8). Catalysed by acetylglutamate kinase: ATZ33_02660.
(3) N-Acetyl-L-glutamate 5-phosphate => N-Acetyl-L-glutamate 5-semialdehyde. N-Acetyl-L-glutamate 5-semialdehyde + Orthophosphate + NADP+ <=> N-Acetyl-L-glutamate 5-phosphate + NADPH + H+ (R03443, EC 1.2.1.38). Catalysed by N-acetyl-gamma-glutamyl-phosphate reductase: ATZ33_02655.
(4) N-Acetyl-L-glutamate 5-semialdehyde => N-Acetylornithine. N-Acetylornithine + 2-Oxoglutarate <=> N-Acetyl-L-glutamate 5-semialdehyde + L-Glutamate (R02283, EC 2.6.1.11). Catalysed by acetylornithine/N-succinyldiaminopimelate aminotransferase: argD (ATZ33_02665).
(5) N-Acetylornithine => L-Ornithine. N-Acetylornithine + L-Glutamate <=> L-Ornithine + N-Acetyl-L-glutamate (R02282, EC 2.3.1.35). Catalysed by glutamate N-acetyltransferase / amino-acid N-acetyltransferase: ATZ33_02375.

[Leucine biosynthesis, 2-oxoisovalerate => 2-oxoisocaproate (module M00432, complete in this genome)]
(1) 3-Methyl-2-oxobutanoic acid + Acetyl-CoA => alpha-Isopropylmalate. alpha-Isopropylmalate + CoA <=> Acetyl-CoA + 3-Methyl-2-oxobutanoic acid + H2O (R01213, EC 2.3.3.13). Catalysed by 2-isopropylmalate synthase: ATZ33_01210.
(2) alpha-Isopropylmalate => (2R,3S)-3-Isopropylmalate. alpha-Isopropylmalate <=> 2-Isopropylmaleate + H2O (R03968, EC 4.2.1.33). Catalysed by 3-isopropylmalate/(R)-2-methylmalate dehydratase large subunit: ATZ33_01220; 3-isopropylmalate/(R)-2-methylmalate dehydratase small subunit: leuD (ATZ33_01225). Then: (2R,3S)-3-Isopropylmalate <=> 2-Isopropylmaleate + H2O (R04001, EC 4.2.1.33). Catalysed by 3-isopropylmalate/(R)-2-methylmalate dehydratase large subunit: ATZ33_01220; 3-isopropylmalate/(R)-2-methylmalate dehydratase small subunit: leuD.
(3) (2R,3S)-3-Isopropylmalate => 4-Methyl-2-oxopentanoate. (2R,3S)-3-Isopropylmalate + NAD+ <=> (2S)-2-Isopropyl-3-oxosuccinate + NADH + H+ (R04426, EC 1.1.1.85). Catalysed by 3-isopropylmalate dehydrogenase: ATZ33_01215. Then: 4-Methyl-2-oxopentanoate + CO2 <=> (2S)-2-Isopropyl-3-oxosuccinate (R01652). Non-enzymatic.

[Pyruvate oxidation, pyruvate => acetyl-CoA (module M00307, complete in this genome)]
(1) Pyruvate + Thiamin diphosphate => 2-(alpha-Hydroxyethyl)thiamine diphosphate. Pyruvate + Thiamin diphosphate <=> 2-(alpha-Hydroxyethyl)thiamine diphosphate + CO2 (R00014, EC 1.2.4.1, 2.2.1.6). Catalysed by pyruvate dehydrogenase E1 component subunit alpha: ATZ33_01765; pyruvate dehydrogenase E1 component subunit beta: ATZ33_01770; acetolactate synthase I/II/III large subunit: ATZ33_02740, ATZ33_07870; acetolactate synthase I/III small subunit: ATZ33_07865.
(2) 2-(alpha-Hydroxyethyl)thiamine diphosphate + Enzyme N6-(lipoyl)lysine <=> [Dihydrolipoyllysine-residue acetyltransferase] S-acetyldihydrolipoyllysine + Thiamin diphosphate (R03270, EC 1.2.4.1). Catalysed by pyruvate dehydrogenase E1 component subunit alpha: ATZ33_01765; pyruvate dehydrogenase E1 component subunit beta: ATZ33_01770.
(3) [Dihydrolipoyllysine-residue acetyltransferase] S-acetyldihydrolipoyllysine => Acetyl-CoA + Enzyme N6-(dihydrolipoyl)lysine. Acetyl-CoA + Enzyme N6-(dihydrolipoyl)lysine <=> CoA + [Dihydrolipoyllysine-residue acetyltransferase] S-acetyldihydrolipoyllysine (R02569, EC 2.3.1.12). Catalysed by pyruvate dehydrogenase E2 component (dihydrolipoyllysine-residue acetyltransferase): ATZ33_01775.
- Alternative to steps 1-3: Pyruvate => Acetyl-CoA. Pyruvate + CoA + NAD+ <=> Acetyl-CoA + CO2 + NADH + H+ (R00209, EC 1.2.1.104). Catalysed by pyruvate dehydrogenase E1 component subunit alpha: ATZ33_01765; pyruvate dehydrogenase E1 component subunit beta: ATZ33_01770; dihydrolipoyl dehydrogenase: ATZ33_01780, ATZ33_17055; pyruvate dehydrogenase E2 component (dihydrolipoyllysine-residue acetyltransferase): ATZ33_01775. Alternatively: 2 Reduced ferredoxin + Acetyl-CoA + CO2 + 2 H+ <=> 2 Oxidized ferredoxin + Pyruvate + CoA (R01196, EC 1.2.7.1). Catalysed by pyruvate-ferredoxin/flavodoxin oxidoreductase: ATZ33_06920, ATZ33_18120. Alternatively: Pyruvate + CoA + Oxidized flavodoxin <=> Acetyl-CoA + CO2 + Reduced flavodoxin (R10866, EC 1.2.8.1). Catalysed by pyruvate-ferredoxin/flavodoxin oxidoreductase: ATZ33_06920, ATZ33_18120.
(4) Enzyme N6-(dihydrolipoyl)lysine => Enzyme N6-(lipoyl)lysine. Enzyme N6-(dihydrolipoyl)lysine + NAD+ <=> Enzyme N6-(lipoyl)lysine + NADH + H+ (R07618, EC 1.8.1.4). Catalysed by dihydrolipoyl dehydrogenase: ATZ33_01780, ATZ33_17055.

[Isoleucine biosynthesis, pyruvate => 2-oxobutanoate (module M00535, partly present)]
(1) Pyruvate => (R)-2-Methylmalate. Reaction R07399. No gene is listed for this step.
(2) (R)-2-Methylmalate => 2-Methylmaleate. (R)-2-Methylmalate <=> 2-Methylmaleate + H2O (R03896, EC 4.2.1.35). Catalysed by 3-isopropylmalate/(R)-2-methylmalate dehydratase large subunit: ATZ33_01220; 3-isopropylmalate/(R)-2-methylmalate dehydratase small subunit: leuD.
(3) 2-Methylmaleate => D-erythro-3-Methylmalate. 2-Methylmaleate + H2O <=> D-erythro-3-Methylmalate (R03898, EC 4.2.1.35). Catalysed by 3-isopropylmalate/(R)-2-methylmalate dehydratase large subunit: ATZ33_01220; 3-isopropylmalate/(R)-2-methylmalate dehydratase small subunit: leuD.
(4) D-erythro-3-Methylmalate => 2-Oxobutanoate. 2-Oxobutanoate + CO2 + NADH + H+ <=> D-erythro-3-Methylmalate + NAD+ (R00994, EC 1.1.1.85). Catalysed by 3-isopropylmalate dehydrogenase: ATZ33_01215.

[Further reactions]
- L-Aspartate => 4-Phospho-L-aspartate. ATP + L-Aspartate <=> ADP + 4-Phospho-L-aspartate (R00480, EC 2.7.2.4). Catalysed by aspartate kinase: ATZ33_10020.
- 4-Phospho-L-aspartate => L-Aspartate 4-semialdehyde. L-Aspartate 4-semialdehyde + Orthophosphate + NADP+ <=> 4-Phospho-L-aspartate + NADPH + H+ (R02291, EC 1.2.1.11). Catalysed by aspartate-semialdehyde dehydrogenase: ATZ33_02495.
- 2-Oxoglutarate <=> L-Glutamate. L-Alanine + 2-Oxoglutarate <=> Pyruvate + L-Glutamate (R00258, EC 2.6.1.2). Catalysed by alanine-synthesizing transaminase: ATZ33_02930.
- 2-Oxoglutarate => Succinyl-CoA. 2-Oxoglutarate + CoA + NAD+ <=> Succinyl-CoA + CO2 + NADH + H+ (R08549, EC 1.2.1.105). Catalysed by dihydrolipoyl dehydrogenase: ATZ33_01780, ATZ33_17055.
- 2-Oxoadipate => Glutaryl-CoA. 2-Oxoadipate + CoA + NAD+ <=> Glutaryl-CoA + CO2 + NADH + H+ (R01933, EC 1.2.1.-). Catalysed by dihydrolipoyl dehydrogenase: ATZ33_01780, ATZ33_17055.
- (S)-2-Acetolactate => (R)-Acetoin. (S)-2-Acetolactate <=> (R)-Acetoin + CO2 (R02948, EC 4.1.1.5). Catalysed by acetolactate decarboxylase: ATZ33_02745.
- 3-Methyl-2-oxobutanoic acid => 2-Methylpropanoyl-CoA. 3-Methyl-2-oxobutanoic acid + CoA + NAD+ <=> 2-Methylpropanoyl-CoA + CO2 + NADH + H+ (R01210, EC 1.2.1.25). Catalysed by dihydrolipoyl dehydrogenase: ATZ33_01780, ATZ33_17055.
- 2-Oxobutanoate <=> (S)-2-Aminobutanoate. (S)-2-Aminobutanoate + 2-Oxoglutarate <=> 2-Oxobutanoate + L-Glutamate (R10991, EC 2.6.1.42). Catalysed by branched-chain amino acid aminotransferase: ATZ33_04920.
- (S)-3-Methyl-2-oxopentanoic acid => (S)-2-Methylbutanoyl-CoA. (S)-3-Methyl-2-oxopentanoic acid + CoA + NAD+ <=> (S)-2-Methylbutanoyl-CoA + CO2 + NADH + H+ (R03171, EC 1.2.1.25). Catalysed by dihydrolipoyl dehydrogenase: ATZ33_01780, ATZ33_17055.
- alpha-Isopropylmalate => (2R,3S)-3-Isopropylmalate. (2R,3S)-3-Isopropylmalate <=> alpha-Isopropylmalate (R10170, EC 4.2.1.33). Catalysed by 3-isopropylmalate/(R)-2-methylmalate dehydratase large subunit: ATZ33_01220; 3-isopropylmalate/(R)-2-methylmalate dehydratase small subunit: leuD.
- (2R,3S)-3-Isopropylmalate => 4-Methyl-2-oxopentanoate. (2R,3S)-3-Isopropylmalate + NAD+ <=> 4-Methyl-2-oxopentanoate + CO2 + NADH + H+ (R10052, EC 1.1.1.85). Catalysed by 3-isopropylmalate dehydrogenase: ATZ33_01215.
- 4-Methyl-2-oxopentanoate <=> L-Leucine. L-Leucine + 2-Oxoglutarate <=> 4-Methyl-2-oxopentanoate + L-Glutamate (R01090, EC 2.6.1.42). Catalysed by branched-chain amino acid aminotransferase: ATZ33_04920.
- 4-Methyl-2-oxopentanoate => 3-Methylbutanoyl-CoA. 4-Methyl-2-oxopentanoate + CoA + NAD+ <=> 3-Methylbutanoyl-CoA + CO2 + NADH + H+ (R01651, EC 1.2.1.25). Catalysed by dihydrolipoyl dehydrogenase: ATZ33_01780, ATZ33_17055.
- 2-(2'-Methylthio)ethylmalic acid <=> 3-(2'-Methylthio)ethylmalic acid (R08620, EC 4.2.1.170). Catalysed by 3-isopropylmalate/(R)-2-methylmalate dehydratase large subunit: ATZ33_01220.
- Links 2-Oxo-5-methylthiopentanoic acid and Homomethionine. 2-Oxo-5-methylthiopentanoic acid + L-Amino acid <=> Homomethionine + 2-Oxo acid (R08622, EC 2.6.1.-). Catalysed by branched-chain amino acid aminotransferase: ATZ33_04920.
- 2-(3'-Methylthio)propylmalic acid <=> 3-(3'-Methylthio)propylmalic acid (R08624, EC 4.2.1.170). Catalysed by 3-isopropylmalate/(R)-2-methylmalate dehydratase large subunit: ATZ33_01220.
- Links 2-Oxo-6-methylthiohexanoic acid and Dihomomethionine. 2-Oxo-6-methylthiohexanoic acid + L-Amino acid <=> Dihomomethionine + 2-Oxo acid (R08626, EC 2.6.1.-). Catalysed by branched-chain amino acid aminotransferase: ATZ33_04920.
- 2-(4'-Methylthio)butylmalic acid <=> 3-(4'-Methylthio)butylmalic acid (R08628, EC 4.2.1.170). Catalysed by 3-isopropylmalate/(R)-2-methylmalate dehydratase large subunit: ATZ33_01220.
- 2-(5'-Methylthio)pentylmalic acid <=> 3-(5'-Methylthio)pentylmalic acid (R08634, EC 4.2.1.170). Catalysed by 3-isopropylmalate/(R)-2-methylmalate dehydratase large subunit: ATZ33_01220.
- 2-(6'-Methylthio)hexylmalic acid <=> 3-(6'-Methylthio)hexylmalic acid (R08641, EC 4.2.1.170). Catalysed by 3-isopropylmalate/(R)-2-methylmalate dehydratase large subunit: ATZ33_01220.
- 2-(7'-Methylthio)heptylmalic acid <=> 3-(7'-Methylthio)heptylmalic acid (R08645, EC 4.2.1.170). Catalysed by 3-isopropylmalate/(R)-2-methylmalate dehydratase large subunit: ATZ33_01220.

[Modules complete in this genome]
- Valine/isoleucine biosynthesis, pyruvate => valine / 2-oxobutanoate => isoleucine (M00019)
- Ornithine biosynthesis, glutamate => ornithine (M00028)
- Citrate cycle, first carbon oxidation, oxaloacetate => 2-oxoglutarate (M00010)
- Leucine biosynthesis, 2-oxoisovalerate => 2-oxoisocaproate (M00432)
- Pyruvate oxidation, pyruvate => acetyl-CoA (M00307)
